A KEGG organism pathway
Organism: Candidatus Hepatoplasma vulgare (Prokaryotes > Bacteria > Mycoplasmatota > Hepatoplasma)
Projected from a reference pathway through KEGG orthologs, so not all of it need apply to this organism.

Reaction sequence 1 (genes listed for only part of it):
1. IMP => N6-(1,2-Dicarboxyethyl)-AMP. GTP + IMP + L-Aspartate <=> GDP + Orthophosphate + N6-(1,2-Dicarboxyethyl)-AMP (R01135, EC 6.3.4.4). Catalysed by adenylosuccinate synthase: purA (HPAVJP_2370).
2. N6-(1,2-Dicarboxyethyl)-AMP => AMP. N6-(1,2-Dicarboxyethyl)-AMP <=> Fumarate + AMP (R01083, EC 4.3.2.2). Catalysed by adenylosuccinate lyase: purB (HPAVJP_2380).
3. AMP => ADP. ATP + AMP <=> 2 ADP (R00127, EC 2.7.4.3). Catalysed by adenylate kinase: adk (HPAVJP_5070).
4. ADP => ATP. Reaction R00331. No gene is listed for this step.

Reaction sequence 2 (genes listed for only part of it):
1. Tetrahydrofolate => 5,10-Methylenetetrahydrofolate. 5,10-Methylenetetrahydrofolate + Glycine + H2O <=> Tetrahydrofolate + L-Serine (R00945, EC 2.1.2.1). Catalysed by glycine hydroxymethyltransferase: glyA (HPAVJP_0470).
2. 5,10-Methylenetetrahydrofolate <=> 5,10-Methenyltetrahydrofolate. 5,10-Methylenetetrahydrofolate + NADP+ <=> 5,10-Methenyltetrahydrofolate + NADPH (R01220, EC 1.5.1.5). Catalysed by methylenetetrahydrofolate dehydrogenase (NADP+) / methenyltetrahydrofolate cyclohydrolase: folD (HPAVJP_1990).
3. 5,10-Methenyltetrahydrofolate <=> 10-Formyltetrahydrofolate. 5,10-Methenyltetrahydrofolate + H2O <=> 10-Formyltetrahydrofolate + H+ (R01655, EC 3.5.4.9). Catalysed by methylenetetrahydrofolate dehydrogenase (NADP+) / methenyltetrahydrofolate cyclohydrolase: folD.
4. 10-Formyltetrahydrofolate => Tetrahydrofolate. Reaction R00943. No gene is listed for this step.

Further reactions:
  L-Glutamate => L-Glutamyl-tRNA(Glu). tRNA(Glu) + L-Glutamate + ATP <=> L-Glutamyl-tRNA(Glu) + Diphosphate + AMP (R05578, EC 6.1.1.24). Catalysed by nondiscriminating glutamyl-tRNA synthetase: gltX (HPAVJP_5500).
  5-Amino-6-(5'-phospho-D-ribitylamino)uracil => 5-Amino-6-(1-D-ribitylamino)uracil. 5-Amino-6-(5'-phospho-D-ribitylamino)uracil + H2O <=> 5-Amino-6-(1-D-ribitylamino)uracil + Orthophosphate (R07280, EC 3.1.3.104). Catalysed by 5-amino-6-(5-phospho-D-ribitylamino)uracil phosphatase: HPAVJP_4490.
  Riboflavin => FMN. ATP + Riboflavin <=> ADP + FMN (R00549, EC 2.7.1.26). Catalysed by riboflavin kinase / FMN adenylyltransferase: ribC (HPAVJP_4750).
  FMN => FAD. ATP + FMN <=> Diphosphate + FAD (R00161, EC 2.7.7.2). Catalysed by riboflavin kinase / FMN adenylyltransferase: ribC.
  Nicotinate D-ribonucleotide => Deamino-NAD+. ATP + Nicotinate D-ribonucleotide <=> Diphosphate + Deamino-NAD+ (R03005, EC 2.7.7.18). Catalysed by nicotinate-nucleotide adenylyltransferase: nadD (HPAVJP_2710).
  Deamino-NAD+ => NAD+. ATP + Deamino-NAD+ + Ammonia <=> AMP + Diphosphate + NAD+ (R00189, EC 6.3.1.5). Catalysed by NAD+ synthase: nadE (HPAVJP_3500).
  D-Fructose 6-phosphate => D-Mannose 6-phosphate. D-Mannose 6-phosphate <=> D-Fructose 6-phosphate (R00772, EC 5.3.1.8). Catalysed by mannose-6-phosphate isomerase: HPAVJP_1590, HPAVJP_4320.
  Dihydrofolate <=> Tetrahydrofolate. Tetrahydrofolate + NAD+ <=> Dihydrofolate + NADH + H+ (R00936, EC 1.5.1.3). Catalysed by dihydrofolate reductase: folA (HPAVJP_5340).
  Dihydrofolate <=> Tetrahydrofolate. Tetrahydrofolate + NADP+ <=> Dihydrofolate + NADPH + H+ (R00939, EC 1.5.1.3). Catalysed by dihydrofolate reductase: folA.
  Pantetheine 4'-phosphate => Dephospho-CoA. ATP + Pantetheine 4'-phosphate <=> Diphosphate + Dephospho-CoA (R03035, EC 2.7.7.3). Catalysed by pantetheine-phosphate adenylyltransferase: coaD (HPAVJP_4430).
  Thiamine => Thiamin diphosphate. ATP + Thiamine <=> AMP + Thiamin diphosphate (R00619, EC 2.7.6.2). Catalysed by thiamine pyrophosphokinase: HPAVJP_4200.
  Dephospho-CoA => CoA. ATP + Dephospho-CoA <=> ADP + CoA (R00130, EC 2.7.1.24). Catalysed by dephospho-CoA kinase: coaE (HPAVJP_4550).
  UMP <=> UDP. ATP + UMP <=> ADP + UDP (R00158, EC 2.7.4.22). Catalysed by uridylate kinase: pyrH (HPAVJP_4850).
  Dihydrofolate <=> Folate. Dihydrofolate + NAD+ <=> Folate + NADH + H+ (R02235, EC 1.5.1.3). Catalysed by dihydrofolate reductase: folA.
  Folate => Tetrahydrofolate. Tetrahydrofolate + 2 NAD+ <=> Folate + 2 NADH + 2 H+ (R00937, EC 1.5.1.3). Catalysed by dihydrofolate reductase: folA.
  Folate => Tetrahydrofolate. Tetrahydrofolate + 2 NADP+ <=> Folate + 2 NADPH + 2 H+ (R00940, EC 1.5.1.3). Catalysed by dihydrofolate reductase: folA.
  Dihydrofolate <=> Folate. Dihydrofolate + NADP+ <=> Folate + NADPH + H+ (R02236, EC 1.5.1.3). Catalysed by dihydrofolate reductase: folA.
  Enzyme N6-(dihydrolipoyl)lysine <=> Enzyme N6-(lipoyl)lysine. Enzyme N6-(dihydrolipoyl)lysine + NAD+ <=> Enzyme N6-(lipoyl)lysine + NADH + H+ (R07618, EC 1.8.1.4). Catalysed by dihydrolipoyl dehydrogenase: HPAVJP_4160.
  L-Methionine => S-Adenosyl-L-methionine. Orthophosphate + Diphosphate + S-Adenosyl-L-methionine <=> ATP + L-Methionine + H2O (R00177, EC 2.5.1.6). Catalysed by S-adenosylmethionine synthetase: metK (HPAVJP_1940).
  Octanoic acid => [Lipoyl-carrier protein E2]-N6-octanoyl-L-lysine. ATP + Octanoic acid + Lipoyl-carrier protein E2 <=> [Lipoyl-carrier protein E2]-N6-octanoyl-L-lysine + AMP + Diphosphate (R12429, EC 6.3.1.20). Catalysed by lipoate---protein ligase: lplA (HPAVJP_4140).
  7,8-Dihydrobiopterin => Tetrahydrobiopterin. Tetrahydrobiopterin + NADP+ <=> 7,8-Dihydrobiopterin + NADPH + H+ (R11765, EC 1.5.1.3). Catalysed by dihydrofolate reductase: folA.

The pathway described above: Biosynthesis of cofactors - Candidatus Hepatoplasma vulgare
KEGG pathway hvu01240
Class: Pathway map
